Pathway: Ascorbate and aldarate metabolism - Anabaena sp. YBS01
KEGG pathway ann00053
Organism: Anabaena sp. YBS01 (Prokaryotes > Bacteria > Cyanobacteriota > Anabaena)
Derived from the reference map by orthology, which does not show that the pathway is active here.
Only part of this genome's gene assignments is listed here.
Class: Metabolism > Carbohydrate metabolism

[Reactions]
D-Glucuronolactone <=> D-Glucarate. D-Glucuronolactone + NAD+ + 2 H2O <=> D-Glucarate + NADH + H+ (R02957, EC 1.2.1.3). Catalysed by aldehyde dehydrogenase (NAD+): EH233_11150.
2,5-Dioxopentanoate <=> 2-Oxoglutarate. 2,5-Dioxopentanoate + NADP+ + H2O <=> 2-Oxoglutarate + NADPH + H+ (R00264, EC 1.2.1.3). Catalysed by aldehyde dehydrogenase (NAD+): EH233_11150.
